One subsystem of 1122984.13 (emmamglass/PATHGENN), a genome-scale metabolic model of Prevotella intermedia ATCC 25611 = DSM 20706: 10 reactions and 8 genes.
The model file names no subsystems; reactions are grouped by the subsystem or pathway that their identifiers have in BiGG, VMH, KEGG or MetaCyc, so a group may be only a fragment of its pathway.
Gene identifiers with a prefix, such as pit:PIN17_A1404, appear to be sequence matches in KEGG and can belong to other species.

1. ATP:pantothenate 4'-phosphotransferase, EC 2.7.1.33, 2.7.1.34
   Pantetheine + ATP <=> Phosphopantetheine + ADP + H+  (cytosol)
   Genes: pit:PIN17_A1404

2. Pantetheine-Phosphate Adenylyltransferase, EC 2.7.7.3
   ATP + Phosphopantetheine => PPi + Dephospho-CoA  (cytosol)
   Genes: pit:PIN17_A0516

3. Dephospho-Coa Kinase, EC 2.7.1.24
   Dephospho-CoA + ATP => ADP + CoA + H+  (cytosol)
   Genes: pit:PIN17_A1131 or pdt:Prede_1602

4. ATP:pantothenate 4'-phosphotransferase, EC 2.7.1.33
   PAN + ATP <=> 4-phosphopantothenate + ADP + H+  (cytosol)
   Genes: pit:PIN17_A1404

5. (R)-4'-Phosphopantothenate:L-Cysteine Ligase, EC 6.3.2.5
   4-phosphopantothenate + CTP + L-Cysteine => PPi + CMP + 2 H+ + (R)-4'-Phosphopantothenoyl-L-cysteine  (cytosol)
   Genes: pit:PIN17_0441

6. ATP:pantothenate 4'-phosphotransferase, EC 2.7.1.33
   N-Pantothenoylcysteine + ATP <=> (R)-4'-Phosphopantothenoyl-L-cysteine + ADP + H+  (cytosol)
   Genes: pit:PIN17_A1404

7. N-[(R)-4'-Phosphopantothenoyl]-L-cysteine carboxy-lyase, EC 4.1.1.36
   (R)-4'-Phosphopantothenoyl-L-cysteine + H+ => CO2 + Phosphopantetheine  (cytosol)
   Genes: pit:PIN17_0441

8. 3-CH3-2-OXOBUTANOATE-OH-CH3-XFER-RXN, EC 2.1.2.11
   H2O + 3-Methyl-2-oxobutanoate + 5-10-Methylenetetrahydrofolate <=> 2-Dehydropantoate + Tetrahydrofolate  (cytosol)
   Genes: pit:PIN17_0300

9. (R)-Pantoate:NADP+ 2-oxidoreductase, EC 1.1.1.169
   NADP + Pantoate <=> NADPH + H+ + 2-Dehydropantoate  (cytosol)
   Genes: sdz:Asd1617_00381

10. CoA:apo-[acyl-carrier-protein] pantetheinephosphotransferase, EC 2.7.8.-, 2.7.8.7
   apo-ACP + CoA <=> Adenosine 3-5-bisphosphate + ACP  (cytosol)
   Genes: pit:PIN17_A1598

Genes: pit:PIN17_A1404, pit:PIN17_A1131, pdt:Prede_1602, pit:PIN17_0300, pit:PIN17_A1598, sdz:Asd1617_00381, pit:PIN17_0441, pit:PIN17_A0516

Subsystem: Pantothenate and CoA biosynthesis